Mannheimia_succiniciproducens_MBEL55E_SEED_model (yw595/SEED): KDO2-Lipid A biosynthesis
Organism: [Mannheimia] succiniciproducens MBEL55E
14 reactions and 13 genes.

- UDP-N-acetylglucosamine + HMA => UDP-3-O-(beta-hydroxymyristoyl)-N-acetylglucosamine + ACP in the cytosol. (R)-3-Hydroxytetradecanoly-[acyl-carrier-protein]:UDP-N-acetyl- (EC 2.3.1.129), encoded by peg.437.
- H2O + UDP-3-O-(beta-hydroxymyristoyl)-N-acetylglucosamine <=> Acetate + UDP-3-O-(beta-hydroxymyristoyl)-D-glucosamine in the cytosol. UDP-3-O-acetylglucosamine deacetylase (EC 3.5.1.-), encoded by peg.1555.
- UDP-3-O-(beta-hydroxymyristoyl)-D-glucosamine + HMA => H+ + UDP-2,3-bis(3-hydroxytetradecanoyl)glucosamine + ACP in the cytosol. UDP-3-O-(3-hydroxymyristoyl)glucosamine acyltransferase (EC 2.3.1.-), encoded by peg.1808.
- H2O + UDP-2,3-bis(3-hydroxytetradecanoyl)glucosamine => UMP + Lipid X in the cytosol. UDP-2,3-bis(3-hydroxytetradecanoyl)glucosamine diphosphatase (EC 3.6.1.-), encoded by peg.483.
- UDP-2,3-bis(3-hydroxytetradecanoyl)glucosamine + Lipid X <=> UDP + Lipid A disaccharide in the cytosol. UDP-2,3-bis(3-hydroxytetradecanoyl)-beta-D-glucosamine:2,3-bis-(3- (EC 2.4.1.182), encoded by peg.401.
- ATP + Lipid A disaccharide <=> ADP + Lipid IV(A) in the cytosol. ATP:2,3,2',3'-tetrakis(3-hydroxytetradecanoyl)-D-glucosaminyl-beta- (EC 2.7.1.130), encoded by peg.874.
- CMP-KDO + Lipid IV(A) <=> CMP + KDO-lipid IV(A) in the cytosol. 3-deoxy-D-manno-octulosonic acid transferase (EC 2.-.-.-), encoded by peg.1836.
- CMP-KDO + KDO-lipid IV(A) <=> CMP + kdo2-lipid iva in the cytosol. 3-deoxy-D-manno-octulosonic acid transferase (EC 2.-.-.-), encoded by peg.1836.
- kdo2-lipid iva + Dodecanoyl-ACP => Lauroyl-KDO2-lipid IV(A) + ACP in the cytosol. Endotoxin Synthesis (lauroyl transferase) (EC 2.3.1.-), encoded by peg.1183.
- Lauroyl-KDO2-lipid IV(A) + Myristoyl-ACP => kdo2-lipid a + ACP in the cytosol. Endotoxin Synthesis (myristoyl transferase) (EC 2.3.1.-), encoded by peg.816.
- H2O + Phosphoenolpyruvate + D-Arabinose5-phosphate => Phosphate + H+ + 3-Deoxy-D-manno-octulosonate8-phosphate in the cytosol. 2-Dehydro-3-deoxy-D-octonate-8-phosphate (EC 4.1.2.16), encoded by peg.1117.
- H2O + 3-Deoxy-D-manno-octulosonate8-phosphate => Phosphate + H+ + KDO in the cytosol. 3-Deoxy-D-manno-octulosonate-8-phosphate 8-phosphohydrolase (EC 3.1.3.45), encoded by peg.934.
- CTP + KDO => PPi + CMP-KDO in the cytosol. CTP:3-deoxy-D-manno-octulosonate cytidylyltransferase (EC 2.7.7.38), encoded by peg.876.
- D-Arabinose5-phosphate <=> D-Ribulose5-phosphate in the cytosol. D-Arabinose-5-phosphate ketol-isomerase (EC 5.3.1.13), encoded by peg.935.

Genes: peg.483, peg.437, peg.1183, peg.874, peg.1117, peg.876, peg.1836, peg.934, peg.816, peg.1555, peg.401, peg.935, peg.1808